Path2Models BMID000000140526: Streptomycin biosynthesis
Organism: Candidatus Arthromitus sp. SFB-rat-Yit
3 reactions and 5 genes.
The model assigns no subsystems; reactions are grouped by the KEGG pathway of their KEGG reaction, so a group may be only a fragment of its pathway. Arrows are two-way because the pipeline did not curate directions.

reaction | equation | compartment | EC | gene rule | PMID
MNXR2720_i: ATP:D-glucose 6-phosphotransferase | H(+) + beta-D-glucose 6-phosphate(2-) + ADP ⇌ ATP + D-glucopyranose | intracellular | 2.7.1.1, 2.7.1.2 | RATSFB_0221 or RATSFB_0653 | -
MNXR5009_i: dTDPglucose 4,6-hydro-lyase | H2O + dTDP-4-dehydro-6-deoxy-alpha-D-glucose ⇌ dTDP-alpha-D-glucose | intracellular | 4.2.1.46 | RATSFB_1076 or MetaCyc_GJV4_1118_MONOMER | -
MNXR53829_i: alpha-D-Glucose 1-phosphate 1,6-phosphomutase | beta-D-glucose 6-phosphate(2-) ⇌ alpha-D-glucose 1-phosphate(2-) | intracellular | 5.4.2.2, 5.4.2.5 | RATSFB_0782 | -